One subsystem of AGORA2 Acinetobacter guillouiae NIPH 991, a genome-scale metabolic model of Acinetobacter guillouiae NIPH 991, version 2.01: 5 reactions and 1 gene.

reaction | equation | compartment | EC | gene rule | PMID
Chloramphenicol Microbiota nitroreduction | Chloramphenicol + H+ + NADPH ⇌ H2O + NADP+ + Nitrosochloramphenicol | cytosol | - | 1217656.3.3221.peg | -
Clonazepam Microbiota nitroreduction | Clonazepam + 3 H+ + 3 NADPH ⇌ 7-Aminoclonazepam + 2 H2O + 3 NADP+ | cytosol | - | 1217656.3.3221.peg | -
H+/K+ Gastric/Non-Gastric P-ATPase And ABC ATPase, periplasmatic | ATP [cytosol] + H2O [cytosol] + potassium [periplasm] → ADP [cytosol] + H+ [periplasm] + potassium [cytosol] + phosphate [cytosol] | several | 3.6.3.10, 3.6.3.12 | - | -
Nitrazepam Microbiota nitroreduction | 3 H+ + 3 NADPH + Nitrazepam, Benzalin, Neozepam ⇌ 7-Amino Nitrozepam + 2 H2O + 3 NADP+ | cytosol | - | 1217656.3.3221.peg | -
NAD(P) transhydrogenase, periplasmatic | 2 H+ [periplasm] + NADH [cytosol] + NADP+ [cytosol] → 2 H+ [cytosol] + NAD+ [cytosol] + NADPH [cytosol] | several | 1.6.1.1 | - | -

Subsystem: Drug metabolism